Biosynthesis of cofactors - Helicobacter pylori oki128
KEGG pathway hpyd01240
Organism: Helicobacter pylori oki128 (Prokaryotes > Bacteria > Campylobacterota > Helicobacter)
Genes are placed on KEGG's reference pathway by orthology. The organism may not use every step.
Class: Pathway map

## Heme biosynthesis, plants and bacteria, glutamate => heme (module M00121, complete in this genome)
1. L-Glutamate => L-Glutamyl-tRNA(Glu). tRNA(Glu) + L-Glutamate + ATP <=> L-Glutamyl-tRNA(Glu) + Diphosphate + AMP (R05578, EC 6.1.1.17, 6.1.1.24). Catalysed by glutamyl-tRNA synthetase: HPOKI128_02365; nondiscriminating glutamyl-tRNA synthetase: HPOKI128_03065.
2. L-Glutamyl-tRNA(Glu) => (S)-4-Amino-5-oxopentanoate. L-Glutamyl-tRNA(Glu) + NADPH + H+ <=> (S)-4-Amino-5-oxopentanoate + tRNA(Glu) + NADP+ (R04109, EC 1.2.1.70). Catalysed by glutamyl-tRNA reductase: HPOKI128_01315.
3. (S)-4-Amino-5-oxopentanoate => 5-Aminolevulinate. 5-Aminolevulinate <=> (S)-4-Amino-5-oxopentanoate (R02272, EC 5.4.3.8). Catalysed by glutamate-1-semialdehyde 2,1-aminomutase: HPOKI128_01655.
4. 5-Aminolevulinate => Porphobilinogen. 2 5-Aminolevulinate <=> Porphobilinogen + 2 H2O (R00036, EC 4.2.1.24). Catalysed by porphobilinogen synthase: HPOKI128_00905.
5. Porphobilinogen => Hydroxymethylbilane. 4 Porphobilinogen + H2O <=> Hydroxymethylbilane + 4 Ammonia (R00084, EC 2.5.1.61). Catalysed by hydroxymethylbilane synthase: HPOKI128_01305.
6. Hydroxymethylbilane => Uroporphyrinogen III. Hydroxymethylbilane <=> Uroporphyrinogen III + H2O (R03165, EC 4.2.1.75). Catalysed by uroporphyrinogen-III synthase: HPOKI128_05880.
7. Uroporphyrinogen III => Coproporphyrinogen III. Uroporphyrinogen III <=> Coproporphyrinogen III + 4 CO2 (R03197, EC 4.1.1.37). Catalysed by uroporphyrinogen decarboxylase: HPOKI128_02885.
8. Coproporphyrinogen III => Protoporphyrinogen IX. Coproporphyrinogen III + 2 S-Adenosyl-L-methionine <=> Protoporphyrinogen IX + 2 CO2 + 2 L-Methionine + 2 5'-Deoxyadenosine (R06895, EC 1.3.98.3). Catalysed by oxygen-independent coproporphyrinogen III oxidase: HPOKI128_03175.
9. Protoporphyrinogen IX => Protoporphyrin. Protoporphyrinogen IX + 3 Acceptor <=> Protoporphyrin + 3 Reduced acceptor (R12605, EC 1.3.99.-). Catalysed by protoporphyrinogen IX oxidase: HPOKI128_06575.
10. Protoporphyrin => Heme. Protoporphyrin + Fe2+ <=> Heme + 2 H+ (R00310, EC 4.98.1.1). Catalysed by protoporphyrin/coproporphyrin ferrochelatase: HPOKI128_05075.

## Pyrimidine ribonucleotide biosynthesis, UMP => UDP/UTP,CDP/CTP (module M00052, complete in this genome)
1. UMP <=> UDP. ATP + UMP <=> ADP + UDP (R00158, EC 2.7.4.22). Catalysed by uridylate kinase: pyrH (HPOKI128_03710).
2. UDP <=> UTP. ATP + UDP <=> ADP + UTP (R00156, EC 2.7.4.6). Catalysed by nucleoside-diphosphate kinase: ndk (HPOKI128_01085).
3. UTP => CTP. ATP + UTP + Ammonia <=> ADP + Orthophosphate + CTP (R00571, EC 6.3.4.2). Catalysed by CTP synthase: pyrG (HPOKI128_01825). Alternatively: ATP + UTP + L-Glutamine + H2O <=> ADP + Orthophosphate + CTP + L-Glutamate (R00573, EC 6.3.4.2). Catalysed by CTP synthase: pyrG.
4. CTP <=> CDP. ATP + CDP <=> ADP + CTP (R00570, EC 2.7.4.6). Catalysed by nucleoside-diphosphate kinase: ndk.

## Coenzyme A biosynthesis, pantothenate => CoA (module M00120, complete in this genome)
1. Pantothenate => D-4'-Phosphopantothenate. ATP + Pantothenate <=> ADP + D-4'-Phosphopantothenate (R03018, EC 2.7.1.33). Catalysed by type III pantothenate kinase: HPOKI128_04135.
2. D-4'-Phosphopantothenate => (R)-4'-Phosphopantothenoyl-L-cysteine. CTP + D-4'-Phosphopantothenate + L-Cysteine <=> CMP + Diphosphate + (R)-4'-Phosphopantothenoyl-L-cysteine (R04231, EC 6.3.2.5). Catalysed by phosphopantothenoylcysteine decarboxylase / phosphopantothenate---cysteine ligase: HPOKI128_04050.
3. (R)-4'-Phosphopantothenoyl-L-cysteine => Pantetheine 4'-phosphate. (R)-4'-Phosphopantothenoyl-L-cysteine <=> Pantetheine 4'-phosphate + CO2 (R03269, EC 4.1.1.36). Catalysed by phosphopantothenoylcysteine decarboxylase / phosphopantothenate---cysteine ligase: HPOKI128_04050.
4. Pantetheine 4'-phosphate => Dephospho-CoA. ATP + Pantetheine 4'-phosphate <=> Diphosphate + Dephospho-CoA (R03035, EC 2.7.7.3). Catalysed by pantetheine-phosphate adenylyltransferase: HPOKI128_06620.
5. Dephospho-CoA => CoA. ATP + Dephospho-CoA <=> ADP + CoA (R00130, EC 2.7.1.24). Catalysed by dephospho-CoA kinase: HPOKI128_04000.

## Biotin biosynthesis, pimeloyl-ACP/CoA => biotin (module M00123, complete in this genome)
1. Pimeloyl-[acyl-carrier protein] => 8-Amino-7-oxononanoate. Pimeloyl-[acyl-carrier protein] + L-Alanine <=> 8-Amino-7-oxononanoate + Acyl-carrier protein + CO2 (R10124, EC 2.3.1.47). Catalysed by 8-amino-7-oxononanoate synthase: HPOKI128_02855.
2. New starting compound: Pimeloyl-CoA => 8-Amino-7-oxononanoate. Pimeloyl-CoA + L-Alanine <=> 8-Amino-7-oxononanoate + CoA + CO2 (R03210, EC 2.3.1.47). Catalysed by 8-amino-7-oxononanoate synthase: HPOKI128_02855.
3. 8-Amino-7-oxononanoate => 7,8-Diaminononanoate. S-Adenosyl-L-methionine + 8-Amino-7-oxononanoate <=> S-Adenosyl-4-methylthio-2-oxobutanoate + 7,8-Diaminononanoate (R03231, EC 2.6.1.62). Catalysed by adenosylmethionine---8-amino-7-oxononanoate aminotransferase: HPOKI128_04685.
4. 7,8-Diaminononanoate => Dethiobiotin. ATP + 7,8-Diaminononanoate + CO2 <=> ADP + Orthophosphate + Dethiobiotin (R03182, EC 6.3.3.3). Catalysed by dethiobiotin synthetase: HPOKI128_06100.
5. Dethiobiotin => Biotin. Dethiobiotin + Sulfur donor + 2 S-Adenosyl-L-methionine + 2 e- + 2 H+ <=> Biotin + 2 L-Methionine + 2 5'-Deoxyadenosine (R01078, EC 2.8.1.6). Catalysed by biotin synthase: HPOKI128_06995.

## Molybdenum cofactor biosynthesis, GTP => molybdenum cofactor (module M00880, complete in this genome)
1. GTP => (8S)-3',8-Cyclo-7,8-dihydroguanosine 5'-triphosphate. GTP + S-Adenosyl-L-methionine + Reduced acceptor <=> (8S)-3',8-Cyclo-7,8-dihydroguanosine 5'-triphosphate + 5'-Deoxyadenosine + L-Methionine + Acceptor (R09394, EC 4.1.99.22). Catalysed by GTP 3',8-cyclase: HPOKI128_03665.
2. (8S)-3',8-Cyclo-7,8-dihydroguanosine 5'-triphosphate => Precursor Z. (8S)-3',8-Cyclo-7,8-dihydroguanosine 5'-triphosphate + H2O <=> Precursor Z + Diphosphate (R11372, EC 4.6.1.17). Catalysed by cyclic pyranopterin monophosphate synthase: HPOKI128_03815.
3. Precursor Z => Molybdopterin. Precursor Z + 2 Thiocarboxy-[sulfur-carrier protein] <=> Molybdopterin + 2 Sulfur-carrier protein (R09395, EC 2.8.1.12). Catalysed by molybdopterin synthase catalytic subunit: HPOKI128_03825.
4. Molybdopterin => Adenylated molybdopterin. ATP + Molybdopterin <=> Diphosphate + Adenylated molybdopterin (R09726, EC 2.7.7.75). Catalysed by molybdopterin adenylyltransferase: HPOKI128_03820.
5. Adenylated molybdopterin => Molybdoenzyme molybdenum cofactor. Adenylated molybdopterin + Molybdate <=> Molybdoenzyme molybdenum cofactor + AMP + H2O (R09735, EC 2.10.1.1). Catalysed by molybdopterin molybdotransferase: HPOKI128_00945.

## Menaquinone biosynthesis, modified futalosine pathway (module M00931, complete in this genome)
1. Chorismate => 3-[(1-Carboxyvinyl)oxy]benzoate. Chorismate <=> 3-[(1-Carboxyvinyl)oxy]benzoate + H2O (R10666, EC 4.2.1.151). Catalysed by chorismate dehydratase: HPOKI128_03715.
2. 3-[(1-Carboxyvinyl)oxy]benzoate => 6-Amino-6-deoxyfutalosine. S-Adenosyl-L-methionine + 3-[(1-Carboxyvinyl)oxy]benzoate + H2O <=> 6-Amino-6-deoxyfutalosine + L-Methionine + HCO3- (R10667, EC 2.5.1.120). Catalysed by aminodeoxyfutalosine synthase: HPOKI128_03120.
3. 6-Amino-6-deoxyfutalosine => Dehypoxanthine futalosine. 6-Amino-6-deoxyfutalosine + H2O <=> Dehypoxanthine futalosine + Adenine (R10668, EC 3.2.2.30). Catalysed by adenosylhomocysteine/aminodeoxyfutalosine nucleosidase: HPOKI128_00525.
4. Dehypoxanthine futalosine => Cyclic dehypoxanthine futalosine. Dehypoxanthine futalosine + S-Adenosyl-L-methionine <=> Cyclic dehypoxanthine futalosine + 5'-Deoxyadenosine + L-Methionine (R08588, EC 1.21.98.1). Catalysed by cyclic dehypoxanthinyl futalosine synthase: HPOKI128_03130.
5. Cyclic dehypoxanthine futalosine => 1,4-Dihydroxy-6-naphthoate. Cyclic dehypoxanthine futalosine <=> 1,4-Dihydroxy-6-naphthoate + Glycerone (R08589, EC 4.1.99.29). Catalysed by 5,8-dihydroxy-2-naphthoate synthase: HPOKI128_00850.

## Adenine ribonucleotide biosynthesis, IMP => ADP,ATP (module M00049, complete in this genome)
1. IMP => N6-(1,2-Dicarboxyethyl)-AMP. GTP + IMP + L-Aspartate <=> GDP + Orthophosphate + N6-(1,2-Dicarboxyethyl)-AMP (R01135, EC 6.3.4.4). Catalysed by adenylosuccinate synthase: HPOKI128_01400.
2. N6-(1,2-Dicarboxyethyl)-AMP => AMP. N6-(1,2-Dicarboxyethyl)-AMP <=> Fumarate + AMP (R01083, EC 4.3.2.2). Catalysed by adenylosuccinate lyase: HPOKI128_05255.
3. AMP => ADP. ATP + AMP <=> 2 ADP (R00127, EC 2.7.4.3). Catalysed by adenylate kinase: HPOKI128_02945.
4. ADP => ATP. ATP + NDP <=> ADP + Nucleoside triphosphate (R00331, EC 2.7.4.6). Catalysed by nucleoside-diphosphate kinase: ndk.

## Pimeloyl-ACP biosynthesis, BioC-BioH pathway, malonyl-ACP => pimeloyl-ACP (module M00572, partly present)
1. Malonyl-[acyl-carrier protein] => Malonyl-[acp] methyl ester. S-Adenosyl-L-methionine + Malonyl-[acyl-carrier protein] <=> S-Adenosyl-L-homocysteine + Malonyl-[acp] methyl ester (R09543, EC 2.1.1.197). Catalysed by malonyl-CoA O-methyltransferase: HPOKI128_07645.
2. Malonyl-[acp] methyl ester => 3-Ketoglutaryl-[acp] methyl ester. Malonyl-[acp] methyl ester + Malonyl-[acyl-carrier protein] <=> 3-Ketoglutaryl-[acp] methyl ester + CO2 + Acyl-carrier protein (R10115, EC 2.3.1.179). Catalysed by 3-oxoacyl-[acyl-carrier-protein] synthase II: HPOKI128_02645.
3. 3-Ketoglutaryl-[acp] methyl ester => 3-Hydroxyglutaryl-[acp] methyl ester. 3-Ketoglutaryl-[acp] methyl ester + NADPH + H+ <=> 3-Hydroxyglutaryl-[acp] methyl ester + NADP+ (R10116, EC 1.1.1.100). Catalysed by 3-oxoacyl-[acyl-carrier protein] reductase: HPOKI128_02660.
4. 3-Hydroxyglutaryl-[acp] methyl ester => Enoylglutaryl-[acp] methyl ester. 3-Hydroxyglutaryl-[acp] methyl ester <=> Enoylglutaryl-[acp] methyl ester + H2O (R10117, EC 4.2.1.59). Catalysed by 3-hydroxyacyl-[acyl-carrier-protein] dehydratase: HPOKI128_07045.
5. Enoylglutaryl-[acp] methyl ester => Glutaryl-[acp] methyl ester. Enoylglutaryl-[acp] methyl ester + NADPH + H+ <=> Glutaryl-[acp] methyl ester + NADP+ (R10118, EC 1.3.1.10). Catalysed by enoyl-[acyl-carrier protein] reductase I: HPOKI128_01070.
6. Glutaryl-[acp] methyl ester => 3-Ketopimeloyl-[acp] methyl ester. Glutaryl-[acp] methyl ester + Malonyl-[acyl-carrier protein] <=> 3-Ketopimeloyl-[acp] methyl ester + CO2 + Acyl-carrier protein (R10119, EC 2.3.1.179). Catalysed by 3-oxoacyl-[acyl-carrier-protein] synthase II: HPOKI128_02645.
7. 3-Ketopimeloyl-[acp] methyl ester => 3-Hydroxypimeloyl-[acp] methyl ester. 3-Ketopimeloyl-[acp] methyl ester + NADPH + H+ <=> 3-Hydroxypimeloyl-[acp] methyl ester + NADP+ (R10120, EC 1.1.1.100). Catalysed by 3-oxoacyl-[acyl-carrier protein] reductase: HPOKI128_02660.
8. 3-Hydroxypimeloyl-[acp] methyl ester => Enoylpimeloyl-[acp] methyl ester. 3-Hydroxypimeloyl-[acp] methyl ester <=> Enoylpimeloyl-[acp] methyl ester + H2O (R10121, EC 4.2.1.59). Catalysed by 3-hydroxyacyl-[acyl-carrier-protein] dehydratase: HPOKI128_07045.
9. Enoylpimeloyl-[acp] methyl ester => Pimeloyl-[acyl-carrier protein] methyl ester. Enoylpimeloyl-[acp] methyl ester + NADPH + H+ <=> Pimeloyl-[acyl-carrier protein] methyl ester + NADP+ (R10122, EC 1.3.1.10). Catalysed by enoyl-[acyl-carrier protein] reductase I: HPOKI128_01070.
10. Pimeloyl-[acyl-carrier protein] methyl ester => Pimeloyl-[acyl-carrier protein]. Reaction R09725. No gene is listed for this step.

## Riboflavin biosynthesis, plants and bacteria, GTP => riboflavin/FMN/FAD (module M00125, partly present)
1. GTP => 2,5-Diamino-6-(5-phospho-D-ribosylamino)pyrimidin-4(3H)-one. GTP + 4 H2O <=> Formate + 2,5-Diamino-6-(5-phospho-D-ribosylamino)pyrimidin-4(3H)-one + 2 Orthophosphate (R00425, EC 3.5.4.25). Catalysed by GTP cyclohydrolase II: HPOKI128_03835; 3,4-dihydroxy 2-butanone 4-phosphate synthase / GTP cyclohydrolase II: HPOKI128_03845.
2. 2,5-Diamino-6-(5-phospho-D-ribosylamino)pyrimidin-4(3H)-one => 5-Amino-6-(5'-phosphoribosylamino)uracil. 2,5-Diamino-6-(5-phospho-D-ribosylamino)pyrimidin-4(3H)-one + H2O <=> 5-Amino-6-(5'-phosphoribosylamino)uracil + Ammonia (R03459, EC 3.5.4.26). Catalysed by diaminohydroxyphosphoribosylaminopyrimidine deaminase / 5-amino-6-(5-phosphoribosylamino)uracil reductase: HPOKI128_06460.
3. 5-Amino-6-(5'-phosphoribosylamino)uracil => 5-Amino-6-(5'-phospho-D-ribitylamino)uracil. 5-Amino-6-(5'-phospho-D-ribitylamino)uracil + NADP+ <=> 5-Amino-6-(5'-phosphoribosylamino)uracil + NADPH + H+ (R03458, EC 1.1.1.193). Catalysed by diaminohydroxyphosphoribosylaminopyrimidine deaminase / 5-amino-6-(5-phosphoribosylamino)uracil reductase: HPOKI128_06460.
4. 5-Amino-6-(5'-phospho-D-ribitylamino)uracil => 5-Amino-6-(1-D-ribitylamino)uracil. Reaction R07280. No gene is listed for this step.
5. New starting compound: D-Ribulose 5-phosphate => L-3,4-Dihydroxybutan-2-one 4-phosphate. D-Ribulose 5-phosphate <=> L-3,4-Dihydroxybutan-2-one 4-phosphate + Formate (R07281, EC 4.1.99.12). Catalysed by 3,4-dihydroxy 2-butanone 4-phosphate synthase / GTP cyclohydrolase II: HPOKI128_03845.
6. 5-Amino-6-(1-D-ribitylamino)uracil + L-3,4-Dihydroxybutan-2-one 4-phosphate => 6,7-Dimethyl-8-(D-ribityl)lumazine. 5-Amino-6-(1-D-ribitylamino)uracil + L-3,4-Dihydroxybutan-2-one 4-phosphate <=> 6,7-Dimethyl-8-(D-ribityl)lumazine + 2 H2O + Orthophosphate (R04457, EC 2.5.1.78). Catalysed by 6,7-dimethyl-8-ribityllumazine synthase: ribH (HPOKI128_07760).
7. 6,7-Dimethyl-8-(D-ribityl)lumazine => Riboflavin. 2 6,7-Dimethyl-8-(D-ribityl)lumazine <=> Riboflavin + 5-Amino-6-(1-D-ribitylamino)uracil (R00066, EC 2.5.1.9). Catalysed by riboflavin synthase: HPOKI128_00075.
8. Riboflavin => FMN. ATP + Riboflavin <=> ADP + FMN (R00549, EC 2.7.1.26). Catalysed by riboflavin kinase / FMN adenylyltransferase: HPOKI128_01895.
9. FMN => FAD. ATP + FMN <=> Diphosphate + FAD (R00161, EC 2.7.7.2). Catalysed by riboflavin kinase / FMN adenylyltransferase: HPOKI128_01895.

## De novo pyrimidine biosynthesis, glutamine (+ PRPP) => UMP (module M00051, partly present)
1. L-Glutamine => Carbamoyl phosphate. 2 ATP + L-Glutamine + HCO3- + H2O <=> 2 ADP + Orthophosphate + L-Glutamate + Carbamoyl phosphate (R00575, EC 6.3.5.5). Catalysed by carbamoyl-phosphate synthase large subunit: HPOKI128_04400; carbamoyl-phosphate synthase small subunit: HPOKI128_05950.
2. Carbamoyl phosphate => N-Carbamoyl-L-aspartate. Carbamoyl phosphate + L-Aspartate <=> Orthophosphate + N-Carbamoyl-L-aspartate (R01397, EC 2.1.3.2). Catalysed by aspartate carbamoyltransferase catalytic subunit: HPOKI128_01910.
3. N-Carbamoyl-L-aspartate => (S)-Dihydroorotate. (S)-Dihydroorotate + H2O <=> N-Carbamoyl-L-aspartate (R01993, EC 3.5.2.3). Catalysed by dihydroorotase: HPOKI128_01455, HPOKI128_02760.
4. (S)-Dihydroorotate => Orotate. (S)-Dihydroorotate + Quinone <=> Orotate + Hydroquinone (R01868, EC 1.3.5.2). Catalysed by dihydroorotate dehydrogenase: HPOKI128_02275.
5. Orotate + 5-Phospho-alpha-D-ribose 1-diphosphate => Orotidine 5'-phosphate. Orotidine 5'-phosphate + Diphosphate <=> Orotate + 5-Phospho-alpha-D-ribose 1-diphosphate (R01870, EC 2.4.2.10). Catalysed by orotate phosphoribosyltransferase: HPOKI128_07630.
6. Orotidine 5'-phosphate => UMP. Orotidine 5'-phosphate <=> UMP + CO2 (R00965, EC 4.1.1.23). Catalysed by orotidine-5'-phosphate decarboxylase: HPOKI128_07745.

## NAD biosynthesis, aspartate => quinolinate => NAD (module M00115, partly present)
1. L-Aspartate => Iminoaspartate. Reaction R00481 or R07410 or R07407. No gene is listed for this step.
2. Iminoaspartate => Quinolinate. Quinolinate + 2 H2O + Orthophosphate <=> Iminoaspartate + Glycerone phosphate (R04292, EC 2.5.1.72). Catalysed by quinolinate synthase: HPOKI128_07120.
3. Quinolinate => Nicotinate D-ribonucleotide. Nicotinate D-ribonucleotide + Diphosphate + CO2 <=> Quinolinate + 5-Phospho-alpha-D-ribose 1-diphosphate (R03348, EC 2.4.2.19). Catalysed by nicotinate-nucleotide pyrophosphorylase (carboxylating): HPOKI128_07125.
4. Nicotinate D-ribonucleotide => Deamino-NAD+. ATP + Nicotinate D-ribonucleotide <=> Diphosphate + Deamino-NAD+ (R03005, EC 2.7.7.18). Catalysed by nicotinate-nucleotide adenylyltransferase: HPOKI128_07215.
5. Deamino-NAD+ => NAD+. ATP + Deamino-NAD+ + Ammonia <=> AMP + Diphosphate + NAD+ (R00189, EC 6.3.1.5). Catalysed by NAD+ synthase: HPOKI128_01760.

## Pantothenate biosynthesis, valine/L-aspartate => pantothenate (module M00119, partly present)
1. L-Valine <=> 3-Methyl-2-oxobutanoic acid. L-Valine + 2-Oxoglutarate <=> 3-Methyl-2-oxobutanoic acid + L-Glutamate (R01214, EC 2.6.1.42). Catalysed by branched-chain amino acid aminotransferase: HPOKI128_06650.
2. 3-Methyl-2-oxobutanoic acid => 2-Dehydropantoate. 5,10-Methylenetetrahydrofolate + 3-Methyl-2-oxobutanoic acid + H2O <=> Tetrahydrofolate + 2-Dehydropantoate (R01226, EC 2.1.2.11). Catalysed by 3-methyl-2-oxobutanoate hydroxymethyltransferase: HPOKI128_02045.
3. 2-Dehydropantoate => (R)-Pantoate. Reaction R02472. No gene is listed for this step.
4. New starting compound: L-Aspartate => beta-Alanine. L-Aspartate <=> beta-Alanine + CO2 (R00489, EC 4.1.1.11). Catalysed by aspartate 1-decarboxylase: HPOKI128_06125.
5. (R)-Pantoate + beta-Alanine => Pantothenate. ATP + (R)-Pantoate + beta-Alanine <=> AMP + Diphosphate + Pantothenate (R02473, EC 6.3.2.1). Catalysed by pantoate--beta-alanine ligase: HPOKI128_07740.

## C1-unit interconversion, prokaryotes (module M00140, partly present)
1. Tetrahydrofolate => 5,10-Methylenetetrahydrofolate. 5,10-Methylenetetrahydrofolate + Glycine + H2O <=> Tetrahydrofolate + L-Serine (R00945, EC 2.1.2.1). Catalysed by glycine hydroxymethyltransferase: HPOKI128_01010.
2. 5,10-Methylenetetrahydrofolate <=> 5,10-Methenyltetrahydrofolate. 5,10-Methylenetetrahydrofolate + NADP+ <=> 5,10-Methenyltetrahydrofolate + NADPH (R01220, EC 1.5.1.5). Catalysed by methylenetetrahydrofolate dehydrogenase (NADP+) / methenyltetrahydrofolate cyclohydrolase: HPOKI128_02740.
3. 5,10-Methenyltetrahydrofolate <=> 10-Formyltetrahydrofolate. 5,10-Methenyltetrahydrofolate + H2O <=> 10-Formyltetrahydrofolate + H+ (R01655, EC 3.5.4.9). Catalysed by methylenetetrahydrofolate dehydrogenase (NADP+) / methenyltetrahydrofolate cyclohydrolase: HPOKI128_02740.
4. 10-Formyltetrahydrofolate => Tetrahydrofolate. Reaction R00943. No gene is listed for this step.

## Further reactions
* 4-Amino-2-methyl-5-(phosphooxymethyl)pyrimidine => 4-Amino-5-hydroxymethyl-2-methylpyrimidine diphosphate. ATP + 4-Amino-2-methyl-5-(phosphooxymethyl)pyrimidine <=> ADP + 4-Amino-5-hydroxymethyl-2-methylpyrimidine diphosphate (R04509, EC 2.7.4.7). Catalysed by hydroxymethylpyrimidine/phosphomethylpyrimidine kinase: HPOKI128_04065.
* 4-Amino-5-hydroxymethyl-2-methylpyrimidine diphosphate + 2-(2-Carboxy-4-methylthiazol-5-yl)ethyl phosphate => Thiamin monophosphate. 4-Amino-5-hydroxymethyl-2-methylpyrimidine diphosphate + 2-(2-Carboxy-4-methylthiazol-5-yl)ethyl phosphate <=> Thiamin monophosphate + Diphosphate + CO2 (R10712, EC 2.5.1.3). Catalysed by thiamine-phosphate pyrophosphorylase: HPOKI128_04060.
* Demethylmenaquinol => Menaquinol. Demethylmenaquinol + S-Adenosyl-L-methionine <=> Menaquinol + S-Adenosyl-L-homocysteine (R09736, EC 2.1.1.163). Catalysed by demethylmenaquinone methyltransferase / 2-methoxy-6-polyprenyl-1,4-benzoquinol methylase: HPOKI128_06580.
* 4-Hydroxybenzoate + all-trans-Polyprenyl diphosphate => 4-Hydroxy-3-polyprenylbenzoate. all-trans-Polyprenyl diphosphate + 4-Hydroxybenzoate <=> 4-Hydroxy-3-polyprenylbenzoate + Diphosphate (R05000, EC 2.5.1.39). Catalysed by 4-hydroxybenzoate polyprenyltransferase: HPOKI128_07100.
* 4-Hydroxy-3-polyprenylbenzoate => 2-Polyprenylphenol. 2-Polyprenylphenol + CO2 <=> 4-Hydroxy-3-polyprenylbenzoate (R04985, EC 4.1.1.98). Catalysed by 4-hydroxy-3-polyprenylbenzoate decarboxylase: HPOKI128_04975; flavin prenyltransferase: HPOKI128_06615.
* 2-Methoxy-6-all-trans-polyprenyl-1,4-benzoquinol => 5-Methoxy-2-methyl-3-(all-trans-polyprenyl)benzene-1,4-diol. S-Adenosyl-L-methionine + 2-Methoxy-6-all-trans-polyprenyl-1,4-benzoquinol <=> S-Adenosyl-L-homocysteine + 5-Methoxy-2-methyl-3-(all-trans-polyprenyl)benzene-1,4-diol (R09737, EC 2.1.1.201). Catalysed by demethylmenaquinone methyltransferase / 2-methoxy-6-polyprenyl-1,4-benzoquinol methylase: HPOKI128_06580.
* Coproporphyrin III => Fe-coproporphyrin III. Fe-coproporphyrin III + 2 H+ <=> Coproporphyrin III + Fe2+ (R11329, EC 4.99.1.9). Catalysed by protoporphyrin/coproporphyrin ferrochelatase: HPOKI128_05075.
* 7,8-Dihydroneopterin => 6-(Hydroxymethyl)-7,8-dihydropterin. 7,8-Dihydroneopterin <=> Glycolaldehyde + 6-(Hydroxymethyl)-7,8-dihydropterin (R03504, EC 4.1.2.25). Catalysed by 7,8-dihydroneopterin aldolase/epimerase/oxygenase: HPOKI128_06435.
* 6-(Hydroxymethyl)-7,8-dihydropterin => Dihydropteroate. 6-(Hydroxymethyl)-7,8-dihydropterin + 4-Aminobenzoate <=> Dihydropteroate + H2O (R03066, EC 2.5.1.15). Catalysed by dihydropteroate synthase: HPOKI128_05920.
* 6-Hydroxymethyl-7,8-dihydropterin diphosphate => Dihydropteroate. 6-Hydroxymethyl-7,8-dihydropterin diphosphate + 4-Aminobenzoate <=> Diphosphate + Dihydropteroate (R03067, EC 2.5.1.15). Catalysed by dihydropteroate synthase: HPOKI128_05920.
* Dihydropteroate => Dihydrofolate. ATP + Dihydropteroate + L-Glutamate <=> ADP + Orthophosphate + Dihydrofolate (R02237, EC 6.3.2.12, 6.3.2.17). Catalysed by dihydrofolate synthase / folylpolyglutamate synthase: HPOKI128_00220.
* D-Glucose 1-phosphate => UDP-glucose. UTP + D-Glucose 1-phosphate <=> Diphosphate + UDP-glucose (R00289, EC 2.7.7.9). Catalysed by UTP--glucose-1-phosphate uridylyltransferase: HPOKI128_03080.
* O-Phospho-4-hydroxy-L-threonine => 2-Amino-3-oxo-4-phosphonooxybutyrate. O-Phospho-4-hydroxy-L-threonine + NAD+ <=> 2-Amino-3-oxo-4-phosphonooxybutyrate + NADH + H+ (R05681, EC 1.1.1.262). Catalysed by 4-hydroxythreonine-4-phosphate dehydrogenase: pdxA (HPOKI128_00035).
* 2-Amino-3-oxo-4-phosphonooxybutyrate => 3-Amino-2-oxopropyl phosphate. 2-Amino-3-oxo-4-phosphonooxybutyrate <=> 3-Amino-2-oxopropyl phosphate + CO2 (R07406, EC 1.1.1.262). Catalysed by 4-hydroxythreonine-4-phosphate dehydrogenase: pdxA.
* 3-Amino-2-oxopropyl phosphate => Pyridoxine phosphate. 3-Amino-2-oxopropyl phosphate + 1-Deoxy-D-xylulose 5-phosphate <=> Pyridoxine phosphate + Orthophosphate + 2 H2O (R05838, EC 2.6.99.2). Catalysed by pyridoxine 5-phosphate synthase: HPOKI128_00040.
* Thiamine => Thiamin diphosphate. ATP + Thiamine <=> AMP + Thiamin diphosphate (R00619, EC 2.7.6.2). Catalysed by thiamine pyrophosphokinase: HPOKI128_07450.
* 6-Amino-6-deoxyfutalosine => Futalosine. 6-Amino-6-deoxyfutalosine + H2O <=> Futalosine + Ammonia (R10695, EC 3.5.4.40). Catalysed by aminodeoxyfutalosine deaminase: HPOKI128_01460.
* 8-Amino-7-(carboxyamino)nonanoate => Dethiobiotin. 8-Amino-7-(carboxyamino)nonanoate + ATP <=> Dethiobiotin + ADP + Orthophosphate (R12934, EC 6.3.3.3). Catalysed by dethiobiotin synthetase: HPOKI128_06100.
* Chorismate => 4-Amino-4-deoxychorismate. Chorismate + L-Glutamine <=> 4-Amino-4-deoxychorismate + L-Glutamate (R01716, EC 2.6.1.85). Catalysed by para-aminobenzoate synthetase / 4-amino-4-deoxychorismate lyase: HPOKI128_01590.
* 4-Amino-4-deoxychorismate => 4-Aminobenzoate. 4-Amino-4-deoxychorismate <=> 4-Aminobenzoate + Pyruvate (R05553, EC 4.1.3.38). Catalysed by para-aminobenzoate synthetase / 4-amino-4-deoxychorismate lyase: HPOKI128_01590.
* GTP => 7,8-Dihydroneopterin 3'-triphosphate. GTP + H2O <=> 7,8-Dihydroneopterin 3'-triphosphate + Formate (R00424, EC 3.5.4.16). Catalysed by GTP cyclohydrolase IA: HPOKI128_04445; GTP cyclohydrolase I: HPOKI128_04615.
* 7,8-Dihydroneopterin 3'-triphosphate => 6-Pyruvoyltetrahydropterin. 7,8-Dihydroneopterin 3'-triphosphate <=> 6-Pyruvoyltetrahydropterin + Triphosphate (R04286, EC 4.2.3.12). Catalysed by 6-pyruvoyltetrahydropterin/6-carboxytetrahydropterin synthase: HPOKI128_04465.
* 4-Methyl-5-(2-phosphooxyethyl)thiazole + 4-Amino-5-hydroxymethyl-2-methylpyrimidine diphosphate => Thiamin monophosphate. 4-Amino-5-hydroxymethyl-2-methylpyrimidine diphosphate + 4-Methyl-5-(2-phosphooxyethyl)thiazole <=> Diphosphate + Thiamin monophosphate (R03223, EC 2.5.1.3). Catalysed by thiamine-phosphate pyrophosphorylase: HPOKI128_04060.
* NAD+ => NADP+. ATP + NAD+ <=> ADP + NADP+ (R00104, EC 2.7.1.23). Catalysed by NAD+ kinase: HPOKI128_06255.
* Tetrahydrofolate <=> THF-L-glutamate. ATP + Tetrahydrofolate + L-Glutamate <=> ADP + Orthophosphate + THF-L-glutamate (R00942, EC 6.3.2.17). Catalysed by dihydrofolate synthase / folylpolyglutamate synthase: HPOKI128_00220.
* Thiamine => 5-(2-Hydroxyethyl)-4-methylthiazole + 4-Amino-5-hydroxymethyl-2-methylpyrimidine. Thiamine + H2O <=> 4-Amino-5-hydroxymethyl-2-methylpyrimidine + 5-(2-Hydroxyethyl)-4-methylthiazole + H+ (R02133, EC 3.5.99.2). Catalysed by thiaminase (transcriptional activator TenA): HPOKI128_07460.
* 4-Amino-5-hydroxymethyl-2-methylpyrimidine => 4-Amino-2-methyl-5-(phosphooxymethyl)pyrimidine. ATP + 4-Amino-5-hydroxymethyl-2-methylpyrimidine <=> ADP + 4-Amino-2-methyl-5-(phosphooxymethyl)pyrimidine (R03471, EC 2.7.1.49). Catalysed by hydroxymethylpyrimidine/phosphomethylpyrimidine kinase: HPOKI128_04065.
* 5-(2-Hydroxyethyl)-4-methylthiazole => 4-Methyl-5-(2-phosphooxyethyl)thiazole. ATP + 5-(2-Hydroxyethyl)-4-methylthiazole <=> ADP + 4-Methyl-5-(2-phosphooxyethyl)thiazole (R04448, EC 2.7.1.50). Catalysed by hydroxyethylthiazole kinase: HPOKI128_04070.
* L-Methionine => S-Adenosyl-L-methionine. Orthophosphate + Diphosphate + S-Adenosyl-L-methionine <=> ATP + L-Methionine + H2O (R00177, EC 2.5.1.6). Catalysed by S-adenosylmethionine synthetase: HPOKI128_01080.
* L-Cysteine => [Enzyme]-S-sulfanylcysteine. [Enzyme]-cysteine + L-Cysteine <=> [Enzyme]-S-sulfanylcysteine + L-Alanine (R07460, EC 2.8.1.7). Catalysed by cysteine desulfurase: HPOKI128_01200.
* THF-polyglutamate <=> THF-polyglutamate. ATP + THF-polyglutamate(n) + L-Glutamate <=> ADP + Orthophosphate + THF-polyglutamate(n+1) (R04241, EC 6.3.2.17). Catalysed by dihydrofolate synthase / folylpolyglutamate synthase: HPOKI128_00220.

## Other genes on the map
* HPOKI128_02155: 2-amino-4-hydroxy-6-hydroxymethyldihydropteridine pyrophosphokinase [K00950; EC 2.7.6.3]

## Modules complete in this genome
* Adenine ribonucleotide biosynthesis, IMP => ADP,ATP (M00049)
* Pyrimidine ribonucleotide biosynthesis, UMP => UDP/UTP,CDP/CTP (M00052)
* Coenzyme A biosynthesis, pantothenate => CoA (M00120)
* Heme biosynthesis, plants and bacteria, glutamate => heme (M00121)
* Biotin biosynthesis, pimeloyl-ACP/CoA => biotin (M00123)
* Molybdenum cofactor biosynthesis, GTP => molybdenum cofactor (M00880)
* Menaquinone biosynthesis, modified futalosine pathway (M00931)
